One carbon pool by folate - Pandoraea sp. XJJ-1
KEGG pathway panx00670
Organism: Pandoraea sp. XJJ-1 (Prokaryotes > Bacteria > Betaproteobacteria > Pandoraea)
The steps and any description are KEGG's general ones. This genome's genes are matched to them by orthology.
Only part of this genome's gene assignments is listed here.
Class: Metabolism > Metabolism of cofactors and vitamins

C1-unit interconversion, prokaryotes (module M00140, partly present):
(1) Tetrahydrofolate <=> 5,10-Methylenetetrahydrofolate. 5,10-Methylenetetrahydrofolate + Glycine + H2O <=> Tetrahydrofolate + L-Serine (R00945, EC 2.1.2.1). Catalysed by glycine hydroxymethyltransferase: OYT13_17375.
(2) 5,10-Methylenetetrahydrofolate <=> 5,10-Methenyltetrahydrofolate. 5,10-Methylenetetrahydrofolate + NADP+ <=> 5,10-Methenyltetrahydrofolate + NADPH (R01220, EC 1.5.1.5). Catalysed by methylenetetrahydrofolate dehydrogenase (NADP+) / methenyltetrahydrofolate cyclohydrolase: folD (OYT13_09160).
(3) 5,10-Methenyltetrahydrofolate <=> 10-Formyltetrahydrofolate. 5,10-Methenyltetrahydrofolate + H2O <=> 10-Formyltetrahydrofolate + H+ (R01655, EC 3.5.4.9). Catalysed by methylenetetrahydrofolate dehydrogenase (NADP+) / methenyltetrahydrofolate cyclohydrolase: folD.
(4) 10-Formyltetrahydrofolate <=> Tetrahydrofolate. Reaction R00943.

Methionine degradation (module M00035, partly present):
(1) L-Methionine => S-Adenosyl-L-methionine. Orthophosphate + Diphosphate + S-Adenosyl-L-methionine <=> ATP + L-Methionine + H2O (R00177, EC 2.5.1.6). Catalysed by S-adenosylmethionine synthetase: metK (OYT13_00935).
(2) S-Adenosyl-L-methionine => S-Adenosyl-L-homocysteine. Reaction R04858.
(3) S-Adenosyl-L-homocysteine => L-Homocysteine. S-Adenosyl-L-homocysteine + H2O <=> Adenosine + L-Homocysteine (R00192, EC 3.13.2.1). Catalysed by adenosylhomocysteinase: ahcY (OYT13_01180).
(4) L-Serine + L-Homocysteine => L-Cystathionine. Reaction R01290.

Further reactions:
Tetrahydrofolate <=> 5,10-Methylenetetrahydrofolate. [Protein]-S8-aminomethyldihydrolipoyllysine + Tetrahydrofolate <=> Dihydrolipoylprotein + 5,10-Methylenetetrahydrofolate + Ammonia (R04125, EC 2.1.2.10). Catalysed by glycine cleavage system T protein (aminomethyltransferase): gcvT (OYT13_24055).
5,10-Methylenetetrahydrofolate => 5-Methyltetrahydrofolate. 5-Methyltetrahydrofolate + NAD+ <=> 5,10-Methylenetetrahydrofolate + NADH + H+ (R07168, EC 1.5.1.54). Catalysed by methylenetetrahydrofolate reductase (NADH): metF (OYT13_01195).
5,10-Methenyltetrahydrofolate => Folinic acid. Folinic acid <=> 5,10-Methenyltetrahydrofolate + H2O (R02300, EC 2.1.2.10). Catalysed by glycine cleavage system T protein (aminomethyltransferase): gcvT.
5,10-Methenyltetrahydrofolate => Tetrahydrofolate. 5'-Phosphoribosylglycinamide + 5,10-Methenyltetrahydrofolate + H2O <=> 5'-Phosphoribosyl-N-formylglycinamide + Tetrahydrofolate (R04326, EC 2.1.2.2). Catalysed by phosphoribosylglycinamide formyltransferase 1: purN (OYT13_19390).
10-Formyltetrahydrofolate => Tetrahydrofolate. 10-Formyltetrahydrofolate + H2O <=> Formate + Tetrahydrofolate (R00944, EC 3.5.1.10). Catalysed by formyltetrahydrofolate deformylase: purU (OYT13_02670).
10-Formyltetrahydrofolate <=> Tetrahydrofolate. 10-Formyltetrahydrofolate + 5'-Phosphoribosylglycinamide <=> Tetrahydrofolate + 5'-Phosphoribosyl-N-formylglycinamide (R04325, EC 2.1.2.2). Catalysed by phosphoribosylglycinamide formyltransferase 1: purN.
10-Formyltetrahydrofolate <=> Tetrahydrofolate. 10-Formyltetrahydrofolate + 1-(5'-Phosphoribosyl)-5-amino-4-imidazolecarboxamide <=> Tetrahydrofolate + 1-(5'-Phosphoribosyl)-5-formamido-4-imidazolecarboxamide (R04560, EC 2.1.2.3). Catalysed by phosphoribosylaminoimidazolecarboxamide formyltransferase / IMP cyclohydrolase: purH (OYT13_21745).

Other genes on the map:
gcvP (OYT13_24045): glycine cleavage system P protein (glycine dehydrogenase) [K00281; EC 1.4.4.2]
lpdA (OYT13_09195): dihydrolipoyl dehydrogenase [K00382; EC 1.8.1.4]
lpdA (OYT13_13655): dihydrolipoyl dehydrogenase [K00382; EC 1.8.1.4]
gcvH (OYT13_24050): glycine cleavage system H protein [K02437]

Modules complete in this genome:
Glycine cleavage system (M00621)
